AGORA2 Helicobacter pylori HP250BFiii: Glutathione metabolism
Organism: Helicobacter pylori HP250BFiii
8 reactions and 6 genes.
Reactions are grouped by the subsystem they have in other AGORA2 strains.

reaction | equation | compartment | EC | gene rule | PMID
(5-Glutamyl)-peptide:amino-acid 5-glutamyltransferase | L-3-Cyanoalanine + L-glutamate + H+ <=> gamma-Glutamyl-beta-cyanoalanine + H2O | cytoplasm | 2.3.2.2 | HMPREF1445_RS06795 | -
(5-Glutamyl)-peptide:amino-acid 5-glutamyltransferase | L-3-Cyanoalanine + L-glutamate + 2 H+ => gamma-Glutamyl-3-aminopropiononitrile + CO2 + H2O | cytoplasm | 2.3.2.2 | HMPREF1445_RS06795 | -
Alanyl Aminopeptidase (Cys-Gly) | L-cysteinylglycine + H2O => L-cysteine + Glycine | cytoplasm | 3.4.11.1, 3.4.11.2, 3.4.11.23, 3.4.13.-, 3.4.13.18 | WP_001018132.1 or HMPREF1445_RS02710 or HMPREF1445_RS08480 | -
Gamma-Glutamylcysteine Synthetase | ATP + L-cysteine + L-glutamate => ADP + gamma-L-Glutamyl-L-cysteine + H+ + phosphate | cytoplasm | 6.3.2.2 | - | -
Glutathione Synthetase | ATP + gamma-L-Glutamyl-L-cysteine + Glycine => ADP + Reduced glutathione + H+ + phosphate | cytoplasm | 6.3.2.3 | - | -
Glutathione:poly(4-glutamyl-cysteinyl)glycine 4-glutamylcysteinyltransferase | (gamma-Glutamylcysteine)n-glycine + Reduced glutathione <=> [Glu(-Cys)]n+1-Gly + Glycine | cytoplasm | - | WP_001949478.1 | -
Gamma-glutamyltransferase | L-cysteinylglycine + L-glutamate => Reduced glutathione + H2O | cytoplasm | 2.3.2.2 | HMPREF1445_RS06795 | -
trypanothione:hydroperoxide oxidoreductase | N1,N8-Bis(glutathionyl)spermidine + Hydroperoxide <=> H2O + ROH + Trypanothione disulfide | cytoplasm | - | WP_000412964.1 | -